Organism: Homo sapiens
Category: Metabolic

## Description
A triglyceride (TG, triacylglycerol, TAG, or triacylglyceride) is an ester derived from glycerol and three fatty acids. Triglycerides are the main constituents of body fat in humans and other animals, as well as vegetable fat. They are also present in the blood to enable the bidirectional transference of adipose fat and blood glucose from the liver, and are a major component of human skin oils. (Wikipedia) De novo biosynthesis of triglycerides is also known as the phosphatidic acid pathway, and it is mainly associated with the liver and adipose tissue. All membrane-localized enzymes are coloured dark green in the image. First, dihydroxyacetone phosphate (or glycerone phosphate) from glycolysis is used by the cytosolic enzyme glycerol-3-phosphate dehydrogenase [NAD(+)] to synthesize sn-glycerol 3-phosphate. Second, the mitochondrial outer membrane enzyme glycerol-3-phosphate acyltransferase esterifies an acyl-group to the sn-1 position of sn-glycerol 3-phosphate to form 1-acyl-sn-glycerol 3-phosphate (lysophosphatidic acid or LPA). The next three steps are localized to the endoplasmic reticulum membrane. The enzyme 1-acyl-sn-glycerol-3-phosphate acyltransferase converts LPA into phosphatidic acid (1,2-diacyl-sn-glycerol 3-phosphate) by esterifying an acyl-group to the sn-2 position of the glycerol backbone. Next, magnesium-dependent phosphatidate phosphatase catalyzes the conversion of phosphatidic acid into diacylglycerol. Last, the enzyme diacylglycerol O-acyltransferase synthesizes triacylglycerol from diacylglycerol and a fatty acyl-CoA.

## Reactions and transport
1. NADH + Dihydroxyacetone phosphate + Hydrogen Ion => NAD + Glycerol 3-phosphate; enzyme: Glycerol-3-phosphate dehydrogenase [NAD(+)], cytoplasmic (GPD1)
2. Tetracosanoyl-CoA + Glycerol 3-phosphate => Coenzyme A + LPA(24:0/0:0); enzyme: Glycerol-3-phosphate acyltransferase 1, mitochondrial (GPAM)
3. LPA(24:0/0:0) + Palmitoleyl-CoA => Coenzyme A + PA(24:0/16:1(9Z)); enzyme: 1-acyl-sn-glycerol-3-phosphate acyltransferase alpha (AGPAT1)
4. Water + PA(24:0/16:1(9Z)) => DG(24:0/16:1(9Z)/0:0) + Phosphate; enzyme: Phosphatidate phosphatase LPIN1 (LPIN1)
5. DG(24:0/16:1(9Z)/0:0) + Meadoyl-CoA => Coenzyme A + TG(24:0/16:1(9Z)/20:3(5Z,8Z,11Z)); enzyme: Diacylglycerol O-acyltransferase 1 (DGAT1)

## Linked pathways
Glycolysis via Dihydroxyacetone phosphate

## Proteins
Glycerol-3-phosphate acyltransferase 1, mitochondrial (GPAM, Q9HCL2); Glycerol-3-phosphate dehydrogenase [NAD(+)], cytoplasmic (GPD1, P21695); 1-acyl-sn-glycerol-3-phosphate acyltransferase alpha (AGPAT1, Q99943); Diacylglycerol O-acyltransferase 1 (DGAT1, O75907); Phosphatidate phosphatase LPIN1 (LPIN1, Q14693)

## Metabolites
Coenzyme A; DG(24:0/16:1(9Z)/0:0); Dihydroxyacetone phosphate; Glycerol 3-phosphate; Hydrogen Ion; LPA(24:0/0:0); Meadoyl-CoA; NAD; NADH; PA(24:0/16:1(9Z)); Palmitoleyl-CoA; Phosphate; TG(24:0/16:1(9Z)/20:3(5Z,8Z,11Z)); Tetracosanoyl-CoA; Water

## References
PMID 18238778, PMID 21873652, PMID 16214399, PMID 8944226, PMID 24549054, PMID 7772607, PMID 14702039, PMID 17974005

Pathway: De Novo Triacylglycerol Biosynthesis TG(24:0/16:1(9Z)/20:3(5Z,8Z,11Z)) (SMP0020246, PW021121)